# Cardiolipin Biosynthesis CL(a-13:0/i-22:0/a-13:0/i-19:0) (SMP0048509, PW049416)

Organism: Homo sapiens
Category: Disease

## Description
Cardiolipin (CL) is an important component of the inner mitochondrial membrane where it constitutes about 20% of the total lipid composition. It is essential for the optimal function of numerous enzymes that are involved in mitochondrial energy metabolism. (Wikipedia) Cardiolipin biosynthesis occurs mainly in the mitochondria, but there also exists an alternative synthesis route for CDP-diacylglycerol that takes place in the endoplasmic reticulum. This second route may supplement this pathway. All membrane-localized enzymes are coloured dark green in the image. First, dihydroxyacetone phosphate (or glycerone phosphate) from glycolysis is used by the cytosolic enzyme glycerol-3-phosphate dehydrogenase [NAD(+)] to synthesize sn-glycerol 3-phosphate. Second, the mitochondrial outer membrane enzyme glycerol-3-phosphate acyltransferase esterifies an acyl-group to the sn-1 position of sn-glycerol 3-phosphate to form 1-acyl-sn-glycerol 3-phosphate (lysophosphatidic acid or LPA). Third, the enzyme 1-acyl-sn-glycerol-3-phosphate acyltransferase converts LPA into phosphatidic acid (PA or 1,2-diacyl-sn-glycerol 3-phosphate) by esterifying an acyl-group to the sn-2 position of the glycerol backbone. PA is then transferred to the inner mitochondrial membrane to continue cardiolipin synthesis. Fourth, magnesium-dependent phosphatidate cytidylyltransferase catalyzes the conversion of PA into CDP-diacylglycerol. Fifth, CDP-diacylglycerol--glycerol-3-phosphate 3-phosphatidyltransferase synthesizes phosphatidylglycerophosphate (PGP). Sixth, phosphatidylglycerophosphatase and protein-tyrosine phosphatase dephosphorylates PGP to form phosphatidylglycerol (PG). Last, cardiolipin synthase catalyzes the synthesis of cardiolipin by transferring a phosphatidyl group from a second CDP-diacylglycerol to PG. It requires a divalent metal cation cofactor. Newly synthesized cardiolipins undergo remodeling, a process carried out by the enzyme tafazzin. A mutated tafazzin gene disrupts this post-synthetic remodeling and causes Barth syndrome (BTHS), an X-linked human disease (PMID: 16973164). BTHS patients seem to lack acyl specificity and consequently, many potential cardiolipin species can exist (PMID: 16226238).

## Steps
1. NADH + Dihydroxyacetone phosphate + Hydrogen Ion => NAD + Glycerol 3-phosphate; enzyme: Glycerol-3-phosphate dehydrogenase [NAD(+)], cytoplasmic (GPD1)
2. Anteisotridecanoyl-CoA + Glycerol 3-phosphate => Coenzyme A + LPA(a-13:0/0:0); enzyme: Glycerol-3-phosphate acyltransferase 1, mitochondrial (GPAM)
3. LPA(a-13:0/0:0) + Isodocosanoyl-CoA => Coenzyme A + PA(a-13:0/i-22:0); enzyme: 1-acyl-sn-glycerol-3-phosphate acyltransferase epsilon (AGPAT5)
4. Cytidine triphosphate + PA(a-13:0/i-22:0) => CDP-DG(a-13:0/i-22:0) + Pyrophosphate; enzyme: Phosphatidate cytidylyltransferase 2 (CDS2); EC 2.7.7.41
5. CDP-DG(a-13:0/i-22:0) + Glycerol 3-phosphate => PGP(a-13:0/i-22:0) + Cytidine monophosphate; enzyme: CDP-diacylglycerol--glycerol-3-phosphate 3-phosphatidyltransferase, mitochondrial (PGS1); EC 2.7.8.5
6. PGP(a-13:0/i-22:0) + Water => PG(a-13:0/i-22:0) + Phosphate; enzyme: Phosphatidylglycerophosphatase and protein-tyrosine phosphatase 1 (PTPMT1)
7. CDP-DG(a-13:0/i-19:0) + PG(a-13:0/i-22:0) => Cytidine monophosphate + CL(a-13:0/i-22:0/a-13:0/i-19:0); enzyme: Cardiolipin synthase (CRLS1)

## Linked pathways
Glycolysis via Dihydroxyacetone phosphate

## Proteins
Phosphatidate cytidylyltransferase 2 (CDS2, O95674); Cardiolipin synthase (CRLS1, Q9UJA2); CDP-diacylglycerol--glycerol-3-phosphate 3-phosphatidyltransferase, mitochondrial (PGS1, Q32NB8); Glycerol-3-phosphate acyltransferase 1, mitochondrial (GPAM, Q9HCL2); Glycerol-3-phosphate dehydrogenase [NAD(+)], cytoplasmic (GPD1, P21695); Phosphatidylglycerophosphatase and protein-tyrosine phosphatase 1 (PTPMT1, Q8WUK0); 1-acyl-sn-glycerol-3-phosphate acyltransferase epsilon (AGPAT5, Q9NUQ2)

## Metabolites
Anteisotridecanoyl-CoA; CDP-DG(a-13:0/i-19:0); CDP-DG(a-13:0/i-22:0); CL(a-13:0/i-22:0/a-13:0/i-19:0); Coenzyme A; Cytidine monophosphate; Cytidine triphosphate; Dihydroxyacetone phosphate; Glycerol 3-phosphate; Hydrogen Ion; Isodocosanoyl-CoA; LPA(a-13:0/0:0); NAD; NADH; PA(a-13:0/i-22:0); PG(a-13:0/i-22:0); PGP(a-13:0/i-22:0); Phosphate; Pyrophosphate; Water

## References
PMID 16678169, PMID 21173190, PMID 22409430, PMID 18238778, PMID 16460752, PMID 24549054, PMID 7772607, PMID 14702039, PMID 17974005